Saccharomyces cerevisiae_ActSeekN-M-2459.900716071449 (SandraCastilloPriego/CarveFungi): One carbon pool by folate
Organism: Saccharomyces cerevisiae
10 reactions and 7 genes.
The model file names no subsystems; reactions are grouped by the subsystem or pathway that their identifiers have in BiGG, VMH, KEGG or MetaCyc, so a group may be only a fragment of its pathway.

1. Formate:tetrahydrofolate ligase (ADP-forming) (6.3.4.3) (UF02378_M)
   ATP(4-) + formate + (6S)-5,6,7,8-tetrahydrofolate → 10-formyltetrahydrofolate(2-) + ADP(3-) + phosphate  (mitochondrion)
   Genes: NP_009640.1

2. 5.10-methylenetetrahydrofolate:NAD+ oxidoreductase (1.5.1.15) (UF00762_C)
   (6R)-5,10-methylenetetrahydrofolate(2-) + NAD(1-) → (6R)-5,10-methenyltetrahydrofolate + NADH(2-)  (cytosol)
   Genes: NP_013006.3

3. S-Aminomethyldihydrolipoylprotein:(6S)-tetrahydrofolate aminomethyltransferase (ammonia-forming) (2.1.2.10) (UF00852_C)
   H2O + (6R)-5,10-methenyltetrahydrofolate → (6S)-5-formyltetrahydrofolate + H+  (cytosol)
   Genes: NP_010302.1

4. 5-Formyltetrahydrofolate cyclo-ligase (ADP-forming) (6.3.3.2) (UF02372_C)
   (6S)-5-formyltetrahydrofolate + ATP(4-) → ADP(3-) + (6R)-5,10-methenyltetrahydrofolate + phosphate  (cytosol)
   Genes: NP_011110.1

5. (2.1.2.2) (UF00854_C)
   N(1)-(5-phospho-D-ribosyl)glycinamide(1-) + H2O + (6R)-5,10-methenyltetrahydrofolate → N(2)-formyl-N(1)-(5-phospho-D-ribosyl)glycinamide(2-) + 2 H+ + (6S)-5,6,7,8-tetrahydrofolate  (cytosol)
   Genes: NP_010696.3

6. 5.6.7.8-tetrahydrofolate:NAD+ oxidoreductase (1.5.1.3) (UF00771_C)
   dihydrofolate(2-) + H+ + NADH(2-) → NAD(1-) + (6S)-5,6,7,8-tetrahydrofolate  (cytosol)
   Genes: NP_014879.1

7. 5.6.7.8-tetrahydrofolate:NADP+ oxidoreductase (1.5.1.3) (UF00770_C)
   dihydrofolate(2-) + H+ + NADPH(4-) → NADP(3-) + (6S)-5,6,7,8-tetrahydrofolate  (cytosol)
   Genes: NP_014879.1

8. 5.10-methylenetetrahydrofolate:NADP+ oxidoreductase (1.5.1.5) (UF00776_C)
   (6R)-5,10-methylenetetrahydrofolate(2-) + NADP(3-) → (6R)-5,10-methenyltetrahydrofolate + NADPH(4-)  (cytosol)
   Genes: NP_011720.3

9. S-Aminomethyldihydrolipoylprotein:(6S)-tetrahydrofolate aminomethyltransferase (ammonia-forming) (2.1.2.10) (UF00852_M)
   H2O + (6R)-5,10-methenyltetrahydrofolate → (6S)-5-formyltetrahydrofolate + H+  (mitochondrion)
   Genes: NP_010302.1

10. 5-Formyltetrahydrofolate cyclo-ligase (ADP-forming) (6.3.3.2) (UF02372_M)
   (6S)-5-formyltetrahydrofolate + ATP(4-) → ADP(3-) + (6R)-5,10-methenyltetrahydrofolate + phosphate  (mitochondrion)

Genes: NP_013006.3, NP_014879.1, NP_011720.3, NP_010302.1, NP_010696.3, NP_011110.1, NP_009640.1